KBase model GCF_001275345.1: Arginine and proline metabolism
Organism: Kocuria palustris
19 reactions and 19 genes.
The model file names no subsystems; reactions are grouped by the subsystem or pathway that their identifiers have in BiGG, VMH, KEGG or MetaCyc, so a group may be only a fragment of its pathway.

reaction | equation | compartment | EC | gene rule | PMID
N2-Acetyl-L-ornithine:2-oxoglutarate aminotransferase | 2-Oxoglutarate + N-Acetylornithine ⇌ L-Glutamate + 2-Acetamido-5-oxopentanoate | cytosol | 2.6.1.11 | KPaMU14_RS12310 and KPaMU14_RS07825 | -
ATP:L-glutamate 5-phosphotransferase | ATP + L-Glutamate ⇌ ADP + L-Glutamyl 5-phosphate | cytosol | 2.7.2.11 | KPaMU14_RS05200 | -
L-glutamate-5-semialdehyde:NADP+ 5-oxidoreductase (phosphorylating) | NADPH + H+ + L-Glutamyl 5-phosphate → NADP + Phosphate + L-Glutamate5-semialdehyde | cytosol | 1.2.1.41 | KPaMU14_RS05205 | -
L-glutamate 5-semialdehyde dehydratase (spontaneous) | L-Glutamate5-semialdehyde → H2O + H+ + 1-Pyrroline-5-carboxylate | cytosol | - | - | -
Proline dehydrogenase | FAD + L-Proline ⇌ FADH2 + 1-Pyrroline-5-carboxylate | cytosol | 1.5.99.8 | KPaMU14_RS11735 | -
L-Proline:NADP+ 5-oxidoreductase | NADP + L-Proline ⇌ NADPH + 2 H+ + 1-Pyrroline-5-carboxylate | cytosol | 1.5.1.2 | KPaMU14_RS10365 | -
L-Proline:NAD+ 5-oxidoreductase | NAD + L-Proline ⇌ NADH + 2 H+ + 1-Pyrroline-5-carboxylate | cytosol | 1.5.1.2 | KPaMU14_RS10365 | -
L-Glutamate 5-semialdehyde:NAD+ oxidoreductase | H2O + NAD + L-Glutamate5-semialdehyde → NADH + L-Glutamate + 2 H+ | cytosol | 1.2.1.88, 1.5.1.12 | KPaMU14_RS11735 | -
Acetyl-CoA:L-glutamate N-acetyltransferase | Acetyl-CoA + L-Glutamate → CoA + H+ + N-Acetyl-L-glutamate | cytosol | 2.3.1.1 | KPaMU14_RS07835 and KPaMU14_RS01615 and KPaMU14_RS08270 | -
N2-Acetyl-L-ornithine:L-glutamate N-acetyltransferase | L-Glutamate + N-Acetylornithine ⇌ Ornithine + N-Acetyl-L-glutamate | cytosol | 2.3.1.35 | KPaMU14_RS07835 | -
L-ornithine ammonia-lyase (cyclizing; L-proline-forming) | Ornithine → NH3 + L-Proline | cytosol | 4.3.1.12 | KPaMU14_RS07475 and KPaMU14_RS01905 | -
Carbamoyl-phosphate:L-ornithine carbamoyltransferase | Ornithine + Carbamoylphosphate → Phosphate + H+ + Citrulline | cytosol | 2.1.3.3 | KPaMU14_RS07820 | -
L-ornithine carboxy-lyase (putrescine-forming) | Ornithine + H+ → CO2 + Putrescine | cytosol | 4.1.1.17 | - | -
ATP:N-acetyl-L-glutamate 5-phosphotransferase | ATP + N-Acetyl-L-glutamate ⇌ ADP + n-acetylglutamyl-phosphate | cytosol | 2.7.2.8 | KPaMU14_RS07830 | -
N-acetyl-L-glutamate-5-semialdehyde:NADP+ 5-oxidoreductase (phosphrylating) | NADPH + H+ + n-acetylglutamyl-phosphate → NADP + Phosphate + 2-Acetamido-5-oxopentanoate | cytosol | 1.2.1.38 | KPaMU14_RS07840 | -
trans-4-Hydroxy-L-proline:(acceptor) oxidoreductase | FAD + trans-4-Hydroxy-L-proline ⇌ FADH2 + 3-Hydroxy-L-1-pyrroline-5-carboxylate | cytosol | 1.5.-.- | KPaMU14_RS11735 | -
4-Aminobutyraldehyde:NAD+ oxidoreductase | H2O + NADP + 4-Aminobutanal → NADPH + 2 H+ + GABA | cytosol | 1.2.1.3 | KPaMU14_RS05310 and KPaMU14_RS05370 and KPaMU14_RS06560 and KPaMU14_RS08910 | -
4-aminobutanal:NAD+ 1-oxidoreductase | H2O + NAD + 4-Aminobutanal → NADH + 2 H+ + GABA | cytosol | 1.2.1.-, 1.2.1.19, 1.2.1.3 | KPaMU14_RS05310 and KPaMU14_RS06560 and KPaMU14_RS08910 and KPaMU14_RS05370 | -
Urea-1-carboxylate amidohydrolase | H2O + 3 H+ + Allophanate → 2 CO2 + 2 NH3 | cytosol | 3.5.1.54 | KPaMU14_RS00155 | -